# Cardiolipin Biosynthesis CL(a-13:0/i-14:0/a-21:0/22:0) (SMP0498596)

Organism: Mus musculus
Category: Metabolite Pathway / Metabolic

## Description
Cardiolipin (CL) is an important component of the inner mitochondrial membrane where it constitutes about 20% of the total lipid composition. It is essential for the optimal function of numerous enzymes that are involved in mitochondrial energy metabolism (Wikipedia). Cardiolipin biosynthesis occurs mainly in the mitochondria, but there also exists an alternative synthesis route for CDP-diacylglycerol that takes place in the endoplasmic reticulum. This second route may supplement this pathway. All membrane-localized enzymes are coloured dark green in the image. First, dihydroxyacetone phosphate (or glycerone phosphate) from glycolysis is used by the cytosolic enzyme glycerol-3-phosphate dehydrogenase [NAD(+)] to synthesize sn-glycerol 3-phosphate. Second, the mitochondrial outer membrane enzyme glycerol-3-phosphate acyltransferase esterifies an acyl-group to the sn-1 position of sn-glycerol 3-phosphate to form 1-acyl-sn-glycerol 3-phosphate (lysophosphatidic acid or LPA). Third, the enzyme 1-acyl-sn-glycerol-3-phosphate acyltransferase converts LPA into phosphatidic acid (PA or 1,2-diacyl-sn-glycerol 3-phosphate) by esterifying an acyl-group to the sn-2 position of the glycerol backbone. PA is then transferred to the inner mitochondrial membrane to continue cardiolipin synthesis. Fourth, magnesium-dependent phosphatidate cytidylyltransferase catalyzes the conversion of PA into CDP-diacylglycerol. Fifth, CDP-diacylglycerol--glycerol-3-phosphate 3-phosphatidyltransferase synthesizes phosphatidylglycerophosphate (PGP). Sixth, phosphatidylglycerophosphatase and protein-tyrosine phosphatase dephosphorylates PGP to form phosphatidylglycerol (PG). Last, cardiolipin synthase catalyzes the synthesis of cardiolipin by transferring a phosphatidyl group from a second CDP-diacylglycerol to PG. It requires a divalent metal cation cofactor.

## Reactions among these elements
1. Dihydroxyacetone phosphate + NADH => Glycerol 3-phosphate + NAD; enzyme: Glycerol-3-phosphate dehydrogenase [NAD(+)], cytoplasmic (Gpd1)
2. Anteisotridecanoyl-CoA + Glycerol 3-phosphate => Coenzyme A + LysoPA(a-13:0/0:0); enzyme: Glycerol-3-phosphate acyltransferase
3. LysoPA(a-13:0/0:0) + Isotetradecanoyl-CoA => PA(a-13:0/i-14:0) + Coenzyme A; enzyme: 1-Acyl-sn-glycerol-3-phosphate acyltransferase epsilon
4. Cytidine triphosphate + PA(a-13:0/i-14:0) => Pyrophosphate + CDP-DG(a-13:0/i-14:0); enzyme: Phosphatidate cytidylyltransferase 2
5. CDP-DG(a-13:0/i-14:0) + Glycerol 3-phosphate => PGP(a-13:0/i-14:0) + Cytidine monophosphate; enzyme: CDP-diacylglycerol--glycerol-3-phosphate 3-phosphatidyltransferase, mitochondrial

## Proteins
Glycerol-3-phosphate dehydrogenase [NAD(+)], cytoplasmic (Gpd1, P13707); Glycerol-3-phosphate dehydrogenase [NAD(+)], cytoplasmic (Gpd1, Q5DTS5); 1-Acyl-sn-glycerol-3-phosphate acyltransferase epsilon (Agpat5, Q9D1E8); 1-acyl-sn-glycerol-3-phosphate acyltransferase epsilon (Agpat5, Q8CGN6); Phosphatidate cytidylyltransferase 2 (Cds2, Q99L43); Phosphatidate cytidylyltransferase 2 (Cds2, Q6NSU1); CDP-diacylglycerol--glycerol-3-phosphate 3-phosphatidyltransferase, mitochondrial (Pgs1, Q8BHF7); CDP-diacylglycerol--glycerol-3-phosphate 3-phosphatidyltransferase, mitochondrial (Pgs1, Q8R4R7); Phosphatidylglycerophosphatase and protein-tyrosine phosphatase 1 (Ptpmt1, Q66GT5); Phosphatidylglycerophosphatase and protein-tyrosine phosphatase 1 (Ptpmt1, Q9D622); Glycerol-3-phosphate acyltransferase; Cardiolipin synthase

## Genes in the diagram
Gpam, Crls1

## Metabolites
Anteisotridecanoyl-CoA; CDP-DG(a-13:0/i-14:0); Coenzyme A; Cytidine monophosphate; Cytidine triphosphate; Dihydroxyacetone phosphate; Glycerol 3-phosphate; Hydrogen Ion; Isotetradecanoyl-CoA; LysoPA(a-13:0/0:0); NAD; NADH; PA(a-13:0/i-14:0); PG(16:0/16:0); PGP(a-13:0/i-14:0); Phosphate; Pyrophosphate; Water

## References
PMID 3027100, PMID 3755721, PMID 3015943, PMID 1721057, PMID 16682971, PMID 16141072